Base excision repair - Lactiplantibacillus plantarum ST-III
KEGG pathway lps03410
Organism: Lactiplantibacillus plantarum ST-III (Prokaryotes > Bacteria > Bacilli > Lactiplantibacillus)
Genes are placed on KEGG's reference pathway by orthology. The organism may not use every step.
Class: Genetic Information Processing > Replication and repair

Genes:
  nth1 (LPST_C2347): DNA-(apurinic or apyrimidinic site) lyase [K10773; EC 3.2.2.-, 4.2.99.18]
  ung (LPST_C0629): uracil-DNA glycosylase [K03648; EC 3.2.2.27]
  mutY (LPST_C2753): A/G-specific adenine glycosylase (putative) [K03575; EC 3.2.2.31]
  LPST_C1606: DNA-3-methyladenine glycosylase [K03652; EC 3.2.2.21]
  fpg (LPST_C1189): formamidopyrimidine-DNA glycosylase [K10563; EC 3.2.2.23, 4.2.99.18]
  tag1 (LPST_C0243): DNA-3-methyladenine glycosylase I [K01246; EC 3.2.2.20]
  tag2 (LPST_C2487): DNA-3-methyladenine glycosylase I [K01246; EC 3.2.2.20]
  tag3 (LPST_C2713): DNA-3-methyladenine glycosylase I [K01246; EC 3.2.2.20]
  exoA (LPST_C0634): exodeoxyribonuclease III [K01142; EC 3.1.11.2]
  nfo (LPST_C1592): endonuclease IV [K01151; EC 3.1.21.2]
  polA (LPST_C1188): DNA-directed DNA polymerase I [K02335; EC 2.7.7.7]
  recJ (LPST_C1720): single-strand DNA-specific exonuclease RecJ [K07462; EC 3.1.-.-]
  ligA (LPST_C0918): DNA ligase (NAD+) [K01972; EC 6.5.1.2]
